One subsystem of Lactobacillus plantarum LP91 (Tjmoutinho/Lactobacillus), a genome-scale metabolic model of Lactiplantibacillus plantarum LP91: 8 reactions and 7 genes.
The model file names no subsystems; reactions are grouped by the subsystem or pathway that their identifiers have in BiGG, VMH, KEGG or MetaCyc, so a group may be only a fragment of its pathway.

reaction | equation | compartment | EC | gene rule | PMID
ATP:thiamine diphosphotransferase | ATP + Thiamin <-> AMP + TPP + H+ | cytosol | 2.7.6.2 | 1403542_._3_._peg_._1201 | -
ATP:thiamin-phosphate phosphotransferase | ATP + H+ + Thiamine phosphate <-> ADP + TPP | cytosol | 2.7.4.16 | 1403542_._3_._peg_._1292 | -
Thiamin hydrolase | H2O + Thiamin -> H+ + Toxopyrimidine + 4-Methyl-5--2-hydroxyethyl-thiazole | cytosol | 3.5.99.2 | 1403542_._3_._peg_._181 | -
ATP:4-amino-5-hydroxymethyl-2-methylpyrimidine 5-phosphotransferase | ATP + Toxopyrimidine <-> ADP + H+ + 4-Amino-5-phosphomethyl-2-methylpyrimidine | cytosol | 2.7.1.49 | 1403542_._3_._peg_._89 | -
ATP:4-amino-2-methyl-5-phosphomethylpyrimidine phosphotransferase | ATP + H+ + 4-Amino-5-phosphomethyl-2-methylpyrimidine <-> ADP + 4-Amino-2-methyl-5-diphosphomethylpyrimidine | cytosol | 2.7.4.7 | 1403542_._3_._peg_._89 | -
2-methyl-4-amino-5-hydroxymethylpyrimidine-diphosphate:4-methyl-5-(2-phosphoethyl)-thiazole 2-methyl-4-aminopyridine-5-methenyltransferase | 4-Methyl-5--2-phosphoethyl-thiazole + 4-Amino-2-methyl-5-diphosphomethylpyrimidine <-> PPi + Thiamine phosphate | cytosol | 2.5.1.3 | 1403542_._3_._peg_._90 | -
ATP:4-methyl-5-(2-hydroxyethyl)-thiazole 2-phosphotransferase | ATP + 4-Methyl-5--2-hydroxyethyl-thiazole <-> ADP + H+ + 4-Methyl-5--2-phosphoethyl-thiazole | cytosol | 2.7.1.50 | 1403542_._3_._peg_._88 | -
1-Deoxy-D-xylulose-5-phosphate pyruvate-lyase (carboxylating) | Pyruvate + H+ + Glyceraldehyde3-phosphate -> CO2 + 1-deoxy-D-xylulose5-phosphate | cytosol | 2.2.1.7 | 1403542_._3_._peg_._1942 | -

Subsystem: Thiamine metabolism